glyoxylate cycle in Blautia producta
Subsystem of YL58 (AGStecher/OMM12-Resource), a genome-scale metabolic model of Blautia producta. It holds 8 reactions and 2 genes.

1. acetyl-CoA:oxaloacetate C-acetyltransferase (thioester-hydrolysing) (rxn00256_c0), EC 2.3.3.3, 2.3.3.16, 2.3.3.1, 4.1.3.7
   H2O + Acetyl-CoA + Oxaloacetate → H+ + CoA + Citrate  (cytosol)
   Genes: QQQ93239_1

2. citrate hydroxymutase (rxn00973_c0), EC 4.2.1.3, 4.2.1.4
   Citrate ⇌ Isocitrate  (cytosol)
   Genes: QQQ91502_1

3. isocitrate hydro-lyase (cis-aconitate-forming) (rxn01388_c0), EC 4.2.1.3, 4.2.1.4
   Isocitrate ⇌ H2O + cis-Aconitate  (cytosol)
   Genes: QQQ91502_1

4. citrate hydro-lyase (cis-aconitate-forming) (rxn00974_c0), EC 4.2.1.3, 4.2.1.4
   Citrate ⇌ H2O + cis-Aconitate  (cytosol)
   Genes: QQQ91502_1

5. isocitrate hydro-lyase (cis-aconitate-forming) (rxn15280_c0), EC 4.2.1.3, 4.2.1.4
   D-threo-Isocitric acid ⇌ H2O + cis-Aconitate  (cytosol)
   Genes: QQQ91502_1

6. isocitrate hydro-lyase (cis-aconitate-forming) (rxn15281_c0), EC 4.2.1.3, 4.2.1.4
   D-erythro-Isocitric acid ⇌ H2O + cis-Aconitate  (cytosol)
   Genes: QQQ91502_1

7. citrate hydroxymutase (rxn15171_c0), EC 4.2.1.3, 4.2.1.4
   Citrate ⇌ D-threo-Isocitric acid  (cytosol)
   Genes: QQQ91502_1

8. citrate hydroxymutase (rxn15172_c0), EC 4.2.1.3, 4.2.1.4
   Citrate ⇌ D-erythro-Isocitric acid  (cytosol)
   Genes: QQQ91502_1

Genes: QQQ93239_1, QQQ91502_1